Metabolic pathways - Phyllobacterium sp. 628 (part 1 of 8)
KEGG pathway phyl01100
Organism: Phyllobacterium sp. 628 (Prokaryotes > Bacteria > Alphaproteobacteria > Phyllobacterium)
Derived from the reference map by orthology, which does not show that the pathway is active here.
Class: Pathway map

## Fatty acid biosynthesis, elongation (module M00083, complete in this genome)
1) Acetyl-[acyl-carrier protein] + Malonyl-[acyl-carrier protein] <=> Acetoacetyl-[acp]. Acetyl-[acyl-carrier protein] + Malonyl-[acyl-carrier protein] <=> Acetoacetyl-[acp] + CO2 + Acyl-carrier protein (R04355, EC 2.3.1.179, 2.3.1.41). Catalysed by 3-oxoacyl-[acyl-carrier-protein] synthase I: fabB (HB779_07455); 3-oxoacyl-[acyl-carrier-protein] synthase II: fabF (HB779_11880), HB779_17635.
2) Acetoacetyl-[acp] <=> (3R)-3-Hydroxybutanoyl-[acyl-carrier protein]. (3R)-3-Hydroxybutanoyl-[acyl-carrier protein] + NADP+ <=> Acetoacetyl-[acp] + NADPH + H+ (R04533, EC 1.1.1.100). Catalysed by 3-oxoacyl-[acyl-carrier protein] reductase: HB779_00065, HB779_03605, HB779_08465, fabG (HB779_11870), HB779_14380.
3) (3R)-3-Hydroxybutanoyl-[acyl-carrier protein] <=> But-2-enoyl-[acyl-carrier protein]. (3R)-3-Hydroxybutanoyl-[acyl-carrier protein] <=> But-2-enoyl-[acyl-carrier protein] + H2O (R04428, EC 4.2.1.59). Catalysed by 3-hydroxyacyl-[acyl-carrier protein] dehydratase / trans-2-decenoyl-[acyl-carrier protein] isomerase: fabA (HB779_07460); 3-hydroxyacyl-[acyl-carrier-protein] dehydratase: fabZ (HB779_13345).
4) But-2-enoyl-[acyl-carrier protein] <=> Butyryl-[acp]. Butyryl-[acp] + NAD+ <=> But-2-enoyl-[acyl-carrier protein] + NADH + H+ (R04429, EC 1.3.1.9). Catalysed by enoyl-[acyl-carrier protein] reductase I: fabI (HB779_07450), fabI (HB779_09955). Alternatively: Butyryl-[acp] + NADP+ <=> But-2-enoyl-[acyl-carrier protein] + NADPH + H+ (R04430, EC 1.3.1.10). Catalysed by enoyl-[acyl-carrier protein] reductase I: fabI.
5) Butyryl-[acp] + Malonyl-[acyl-carrier protein] <=> 3-Oxohexanoyl-[acp]. Butyryl-[acp] + Malonyl-[acyl-carrier protein] <=> 3-Oxohexanoyl-[acp] + CO2 + Acyl-carrier protein (R04952, EC 2.3.1.179, 2.3.1.41). Catalysed by 3-oxoacyl-[acyl-carrier-protein] synthase I: fabB; 3-oxoacyl-[acyl-carrier-protein] synthase II: fabF, HB779_17635.
6) 3-Oxohexanoyl-[acp] <=> (3R)-3-Hydroxyhexanoyl-[acyl-carrier protein]. (3R)-3-Hydroxyhexanoyl-[acyl-carrier protein] + NADP+ <=> 3-Oxohexanoyl-[acp] + NADPH + H+ (R04953, EC 1.1.1.100). Catalysed by 3-oxoacyl-[acyl-carrier protein] reductase: HB779_00065, HB779_03605, HB779_08465, fabG, HB779_14380.
7) (3R)-3-Hydroxyhexanoyl-[acyl-carrier protein] <=> trans-Hex-2-enoyl-[acp]. (3R)-3-Hydroxyhexanoyl-[acyl-carrier protein] <=> trans-Hex-2-enoyl-[acp] + H2O (R04954, EC 4.2.1.59). Catalysed by 3-hydroxyacyl-[acyl-carrier protein] dehydratase / trans-2-decenoyl-[acyl-carrier protein] isomerase: fabA; 3-hydroxyacyl-[acyl-carrier-protein] dehydratase: fabZ.
8) trans-Hex-2-enoyl-[acp] <=> Hexanoyl-[acp]. Hexanoyl-[acp] + NAD+ <=> trans-Hex-2-enoyl-[acp] + NADH + H+ (R04955, EC 1.3.1.9). Catalysed by enoyl-[acyl-carrier protein] reductase I: fabI. Alternatively: Hexanoyl-[acp] + NADP+ <=> trans-Hex-2-enoyl-[acp] + NADPH + H+ (R04956, EC 1.3.1.10). Catalysed by enoyl-[acyl-carrier protein] reductase I: fabI.
9) Hexanoyl-[acp] + Malonyl-[acyl-carrier protein] <=> 3-Oxooctanoyl-[acp]. Hexanoyl-[acp] + Malonyl-[acyl-carrier protein] <=> 3-Oxooctanoyl-[acp] + CO2 + Acyl-carrier protein (R04957, EC 2.3.1.179, 2.3.1.41). Catalysed by 3-oxoacyl-[acyl-carrier-protein] synthase I: fabB; 3-oxoacyl-[acyl-carrier-protein] synthase II: fabF, HB779_17635.
10) 3-Oxooctanoyl-[acp] <=> (3R)-3-Hydroxyoctanoyl-[acyl-carrier protein]. (3R)-3-Hydroxyoctanoyl-[acyl-carrier protein] + NADP+ <=> 3-Oxooctanoyl-[acp] + NADPH + H+ (R04536, EC 1.1.1.100). Catalysed by 3-oxoacyl-[acyl-carrier protein] reductase: HB779_00065, HB779_03605, HB779_08465, fabG, HB779_14380.
11) (3R)-3-Hydroxyoctanoyl-[acyl-carrier protein] <=> trans-Oct-2-enoyl-[acp]. (3R)-3-Hydroxyoctanoyl-[acyl-carrier protein] <=> trans-Oct-2-enoyl-[acp] + H2O (R04537, EC 4.2.1.59). Catalysed by 3-hydroxyacyl-[acyl-carrier protein] dehydratase / trans-2-decenoyl-[acyl-carrier protein] isomerase: fabA; 3-hydroxyacyl-[acyl-carrier-protein] dehydratase: fabZ.
12) trans-Oct-2-enoyl-[acp] <=> Octanoyl-[acp]. Octanoyl-[acp] + NAD+ <=> trans-Oct-2-enoyl-[acp] + NADH + H+ (R04958, EC 1.3.1.9). Catalysed by enoyl-[acyl-carrier protein] reductase I: fabI. Alternatively: Octanoyl-[acp] + NADP+ <=> trans-Oct-2-enoyl-[acp] + NADPH + H+ (R04959, EC 1.3.1.10). Catalysed by enoyl-[acyl-carrier protein] reductase I: fabI.
13) Octanoyl-[acp] + Malonyl-[acyl-carrier protein] <=> 3-Oxodecanoyl-[acp]. Octanoyl-[acp] + Malonyl-[acyl-carrier protein] <=> 3-Oxodecanoyl-[acp] + CO2 + Acyl-carrier protein (R04960, EC 2.3.1.179, 2.3.1.41). Catalysed by 3-oxoacyl-[acyl-carrier-protein] synthase I: fabB; 3-oxoacyl-[acyl-carrier-protein] synthase II: fabF, HB779_17635.
14) 3-Oxodecanoyl-[acp] <=> (3R)-3-Hydroxydecanoyl-[acyl-carrier protein]. (3R)-3-Hydroxydecanoyl-[acyl-carrier protein] + NADP+ <=> 3-Oxodecanoyl-[acp] + NADPH (R04534, EC 1.1.1.100). Catalysed by 3-oxoacyl-[acyl-carrier protein] reductase: HB779_00065, HB779_03605, HB779_08465, fabG, HB779_14380.
15) (3R)-3-Hydroxydecanoyl-[acyl-carrier protein] <=> trans-Dec-2-enoyl-[acp]. (3R)-3-Hydroxydecanoyl-[acyl-carrier protein] <=> trans-Dec-2-enoyl-[acp] + H2O (R04535, EC 4.2.1.59). Catalysed by 3-hydroxyacyl-[acyl-carrier protein] dehydratase / trans-2-decenoyl-[acyl-carrier protein] isomerase: fabA; 3-hydroxyacyl-[acyl-carrier-protein] dehydratase: fabZ.
16) trans-Dec-2-enoyl-[acp] <=> Decanoyl-[acp]. Decanoyl-[acp] + NAD+ <=> trans-Dec-2-enoyl-[acp] + NADH + H+ (R04961, EC 1.3.1.9). Catalysed by enoyl-[acyl-carrier protein] reductase I: fabI. Alternatively: Decanoyl-[acp] + NADP+ <=> trans-Dec-2-enoyl-[acp] + NADPH + H+ (R04962, EC 1.3.1.10). Catalysed by enoyl-[acyl-carrier protein] reductase I: fabI.
17) Decanoyl-[acp] + Malonyl-[acyl-carrier protein] <=> 3-Oxododecanoyl-[acp]. Decanoyl-[acp] + Malonyl-[acyl-carrier protein] <=> 3-Oxododecanoyl-[acp] + CO2 + Acyl-carrier protein (R04963, EC 2.3.1.179, 2.3.1.41). Catalysed by 3-oxoacyl-[acyl-carrier-protein] synthase I: fabB; 3-oxoacyl-[acyl-carrier-protein] synthase II: fabF, HB779_17635.
18) 3-Oxododecanoyl-[acp] <=> (3R)-3-Hydroxydodecanoyl-[acyl-carrier protein]. (3R)-3-Hydroxydodecanoyl-[acyl-carrier protein] + NADP+ <=> 3-Oxododecanoyl-[acp] + NADPH + H+ (R04964, EC 1.1.1.100). Catalysed by 3-oxoacyl-[acyl-carrier protein] reductase: HB779_00065, HB779_03605, HB779_08465, fabG, HB779_14380.
19) (3R)-3-Hydroxydodecanoyl-[acyl-carrier protein] <=> trans-Dodec-2-enoyl-[acp]. (3R)-3-Hydroxydodecanoyl-[acyl-carrier protein] <=> trans-Dodec-2-enoyl-[acp] + H2O (R04965, EC 4.2.1.59). Catalysed by 3-hydroxyacyl-[acyl-carrier protein] dehydratase / trans-2-decenoyl-[acyl-carrier protein] isomerase: fabA; 3-hydroxyacyl-[acyl-carrier-protein] dehydratase: fabZ.
20) trans-Dodec-2-enoyl-[acp] <=> Dodecanoyl-[acyl-carrier protein]. Dodecanoyl-[acyl-carrier protein] + NAD+ <=> trans-Dodec-2-enoyl-[acp] + NADH + H+ (R04724, EC 1.3.1.9). Catalysed by enoyl-[acyl-carrier protein] reductase I: fabI. Alternatively: Dodecanoyl-[acyl-carrier protein] + NADP+ <=> trans-Dodec-2-enoyl-[acp] + NADPH + H+ (R04725, EC 1.3.1.10). Catalysed by enoyl-[acyl-carrier protein] reductase I: fabI.
21) Dodecanoyl-[acyl-carrier protein] + Malonyl-[acyl-carrier protein] <=> 3-Oxotetradecanoyl-[acp]. Dodecanoyl-[acyl-carrier protein] + Malonyl-[acyl-carrier protein] <=> 3-Oxotetradecanoyl-[acp] + CO2 + Acyl-carrier protein (R04726, EC 2.3.1.179, 2.3.1.41). Catalysed by 3-oxoacyl-[acyl-carrier-protein] synthase I: fabB; 3-oxoacyl-[acyl-carrier-protein] synthase II: fabF, HB779_17635.
22) 3-Oxotetradecanoyl-[acp] <=> (3R)-3-Hydroxytetradecanoyl-[acyl-carrier protein]. (3R)-3-Hydroxytetradecanoyl-[acyl-carrier protein] + NADP+ <=> 3-Oxotetradecanoyl-[acp] + NADPH + H+ (R04566, EC 1.1.1.100). Catalysed by 3-oxoacyl-[acyl-carrier protein] reductase: HB779_00065, HB779_03605, HB779_08465, fabG, HB779_14380.
23) (3R)-3-Hydroxytetradecanoyl-[acyl-carrier protein] <=> trans-Tetradec-2-enoyl-[acp]. (3R)-3-Hydroxytetradecanoyl-[acyl-carrier protein] <=> trans-Tetradec-2-enoyl-[acp] + H2O (R04568, EC 4.2.1.59). Catalysed by 3-hydroxyacyl-[acyl-carrier protein] dehydratase / trans-2-decenoyl-[acyl-carrier protein] isomerase: fabA; 3-hydroxyacyl-[acyl-carrier-protein] dehydratase: fabZ.
24) trans-Tetradec-2-enoyl-[acp] <=> Tetradecanoyl-[acp]. Tetradecanoyl-[acp] + NAD+ <=> trans-Tetradec-2-enoyl-[acp] + NADH + H+ (R04966, EC 1.3.1.9). Catalysed by enoyl-[acyl-carrier protein] reductase I: fabI. Alternatively: Tetradecanoyl-[acp] + NADP+ <=> trans-Tetradec-2-enoyl-[acp] + NADPH + H+ (R04967, EC 1.3.1.10). Catalysed by enoyl-[acyl-carrier protein] reductase I: fabI.
25) Tetradecanoyl-[acp] + Malonyl-[acyl-carrier protein] <=> 3-Oxohexadecanoyl-[acp]. Tetradecanoyl-[acp] + Malonyl-[acyl-carrier protein] <=> 3-Oxohexadecanoyl-[acp] + CO2 + Acyl-carrier protein (R04968, EC 2.3.1.179, 2.3.1.41). Catalysed by 3-oxoacyl-[acyl-carrier-protein] synthase I: fabB; 3-oxoacyl-[acyl-carrier-protein] synthase II: fabF, HB779_17635.
26) 3-Oxohexadecanoyl-[acp] <=> (3R)-3-Hydroxypalmitoyl-[acyl-carrier protein]. (3R)-3-Hydroxypalmitoyl-[acyl-carrier protein] + NADP+ <=> 3-Oxohexadecanoyl-[acp] + NADPH + H+ (R04543, EC 1.1.1.100). Catalysed by 3-oxoacyl-[acyl-carrier protein] reductase: HB779_00065, HB779_03605, HB779_08465, fabG, HB779_14380.
27) (3R)-3-Hydroxypalmitoyl-[acyl-carrier protein] <=> trans-Hexadec-2-enoyl-[acp]. (3R)-3-Hydroxypalmitoyl-[acyl-carrier protein] <=> trans-Hexadec-2-enoyl-[acp] + H2O (R04544, EC 4.2.1.59). Catalysed by 3-hydroxyacyl-[acyl-carrier protein] dehydratase / trans-2-decenoyl-[acyl-carrier protein] isomerase: fabA; 3-hydroxyacyl-[acyl-carrier-protein] dehydratase: fabZ.
28) trans-Hexadec-2-enoyl-[acp] <=> Hexadecanoyl-[acp]. Hexadecanoyl-[acp] + NAD+ <=> trans-Hexadec-2-enoyl-[acp] + NADH + H+ (R04969, EC 1.3.1.9). Catalysed by enoyl-[acyl-carrier protein] reductase I: fabI. Alternatively: Hexadecanoyl-[acp] + NADP+ <=> trans-Hexadec-2-enoyl-[acp] + NADPH + H+ (R04970, EC 1.3.1.10). Catalysed by enoyl-[acyl-carrier protein] reductase I: fabI.

## Pentose phosphate pathway (Pentose phosphate cycle) (module M00004, complete in this genome)
1) beta-D-Glucose 6-phosphate <=> D-Glucono-1,5-lactone 6-phosphate. beta-D-Glucose 6-phosphate + NADP+ <=> D-Glucono-1,5-lactone 6-phosphate + NADPH + H+ (R02736, EC 1.1.1.363, 1.1.1.49). Catalysed by glucose-6-phosphate 1-dehydrogenase: zwf (HB779_08455), HB779_24700. Alternatively: beta-D-Glucose 6-phosphate + NAD+ <=> D-Glucono-1,5-lactone 6-phosphate + NADH + H+ (R10907, EC 1.1.1.363). Catalysed by glucose-6-phosphate 1-dehydrogenase: zwf, HB779_24700.
2) D-Glucono-1,5-lactone 6-phosphate <=> 6-Phospho-D-gluconate. D-Glucono-1,5-lactone 6-phosphate + H2O <=> 6-Phospho-D-gluconate (R02035, EC 3.1.1.31). Catalysed by 6-phosphogluconolactonase: pgl (HB779_08450); 6-phosphogluconolactonase: HB779_13940, HB779_23450.
3) 6-Phospho-D-gluconate <=> D-Ribulose 5-phosphate. 6-Phospho-D-gluconate + NADP+ <=> D-Ribulose 5-phosphate + CO2 + NADPH + H+ (R01528, EC 1.1.1.44). Catalysed by 6-phosphogluconate dehydrogenase: gnd (HB779_10210), gndA (HB779_20130). Alternatively: 6-Phospho-D-gluconate + NAD+ <=> D-Ribulose 5-phosphate + CO2 + NADH + H+ (R10221, EC 1.1.1.343). Catalysed by 6-phosphogluconate dehydrogenase: gnd, gndA.
4) D-Ribulose 5-phosphate <=> D-Xylulose 5-phosphate (R01529, EC 5.1.3.1). Catalysed by ribulose-phosphate 3-epimerase: HB779_16640.
5) From the product of step 3: D-Ribulose 5-phosphate <=> D-Ribose 5-phosphate. D-Ribose 5-phosphate <=> D-Ribulose 5-phosphate (R01056, EC 5.3.1.6). Catalysed by ribose 5-phosphate isomerase A: rpiA (HB779_17055).
6) D-Ribose 5-phosphate + D-Xylulose 5-phosphate <=> Sedoheptulose 7-phosphate + D-Glyceraldehyde 3-phosphate. Sedoheptulose 7-phosphate + D-Glyceraldehyde 3-phosphate <=> D-Ribose 5-phosphate + D-Xylulose 5-phosphate (R01641, EC 2.2.1.1). Catalysed by transketolase: tkt (HB779_02820).
7) Sedoheptulose 7-phosphate + D-Glyceraldehyde 3-phosphate <=> D-Erythrose 4-phosphate + D-Fructose 6-phosphate (R08575, EC 2.2.1.2). Catalysed by transaldolase: fsa (HB779_03415).
8) D-Erythrose 4-phosphate + D-Xylulose 5-phosphate <=> D-Fructose 6-phosphate + D-Glyceraldehyde 3-phosphate. D-Fructose 6-phosphate + D-Glyceraldehyde 3-phosphate <=> D-Erythrose 4-phosphate + D-Xylulose 5-phosphate (R01067, EC 2.2.1.1). Catalysed by transketolase: tkt.
9) D-Fructose 6-phosphate <=> alpha-D-Glucose 6-phosphate. alpha-D-Glucose 6-phosphate <=> D-Fructose 6-phosphate (R13199, EC 5.3.1.9). Catalysed by glucose-6-phosphate isomerase: pgi (HB779_05235).
10) alpha-D-Glucose 6-phosphate <=> beta-D-Glucose 6-phosphate (R02739, EC 5.3.1.9). Catalysed by glucose-6-phosphate isomerase: pgi.

## Citrate cycle (TCA cycle, Krebs cycle) (module M00009, complete in this genome)
1) Acetyl-CoA + Oxaloacetate <=> Citrate. Citrate + CoA <=> Acetyl-CoA + H2O + Oxaloacetate (R00351, EC 2.3.3.1). Catalysed by citrate synthase: HB779_10275, HB779_10280, gltA (HB779_13365).
2) Citrate <=> Isocitrate. Citrate <=> cis-Aconitate + H2O (R01325, EC 4.2.1.3). Catalysed by aconitate hydratase: acnA (HB779_04050). Then: Isocitrate <=> cis-Aconitate + H2O (R01900, EC 4.2.1.3). Catalysed by aconitate hydratase: acnA. Alternatively: Citrate <=> Isocitrate (R01324, EC 4.2.1.3). Catalysed by aconitate hydratase: acnA.
3) Isocitrate <=> 2-Oxoglutarate. Isocitrate + NADP+ <=> Oxalosuccinate + NADPH + H+ (R01899, EC 1.1.1.42). Catalysed by isocitrate dehydrogenase: HB779_16810. Then: Oxalosuccinate <=> 2-Oxoglutarate + CO2 (R00268, EC 1.1.1.42). Catalysed by isocitrate dehydrogenase: HB779_16810. Alternatively: Isocitrate + NADP+ <=> 2-Oxoglutarate + CO2 + NADPH + H+ (R00267, EC 1.1.1.42). Catalysed by isocitrate dehydrogenase: HB779_16810.
4) 2-Oxoglutarate + Enzyme N6-(lipoyl)lysine => [Dihydrolipoyllysine-residue succinyltransferase] S-succinyldihydrolipoyllysine. 2-Oxoglutarate + Thiamin diphosphate <=> 3-Carboxy-1-hydroxypropyl-ThPP + CO2 (R00621, EC 1.2.4.2). Catalysed by 2-oxoglutarate dehydrogenase E1 component: HB779_03945. Then: 3-Carboxy-1-hydroxypropyl-ThPP + Enzyme N6-(lipoyl)lysine <=> [Dihydrolipoyllysine-residue succinyltransferase] S-succinyldihydrolipoyllysine + Thiamin diphosphate (R03316, EC 1.2.4.2). Catalysed by 2-oxoglutarate dehydrogenase E1 component: HB779_03945. Alternatively: 2-Oxoglutarate + Enzyme N6-(lipoyl)lysine <=> [Dihydrolipoyllysine-residue succinyltransferase] S-succinyldihydrolipoyllysine + CO2 (R01700, EC 1.2.4.2). Catalysed by 2-oxoglutarate dehydrogenase E1 component: HB779_03945.
5) [Dihydrolipoyllysine-residue succinyltransferase] S-succinyldihydrolipoyllysine => Succinyl-CoA + Enzyme N6-(dihydrolipoyl)lysine. Succinyl-CoA + Enzyme N6-(dihydrolipoyl)lysine <=> CoA + [Dihydrolipoyllysine-residue succinyltransferase] S-succinyldihydrolipoyllysine (R02570, EC 2.3.1.61). Catalysed by 2-oxoglutarate dehydrogenase E2 component (dihydrolipoamide succinyltransferase): odhB (HB779_03940).
6) Enzyme N6-(dihydrolipoyl)lysine <=> Enzyme N6-(lipoyl)lysine. Enzyme N6-(dihydrolipoyl)lysine + NAD+ <=> Enzyme N6-(lipoyl)lysine + NADH + H+ (R07618, EC 1.8.1.4). Catalysed by dihydrolipoyl dehydrogenase: HB779_03920, lpdA (HB779_13620), lpdA (HB779_15040).
7) Succinyl-CoA <=> Succinate. ATP + Succinate + CoA <=> ADP + Orthophosphate + Succinyl-CoA (R00405, EC 6.2.1.5). Catalysed by succinyl-CoA synthetase alpha subunit: sucD (HB779_03950); succinyl-CoA synthetase beta subunit: sucC (HB779_03960).
8) Succinate <=> Fumarate. Quinone + Succinate <=> Hydroquinone + Fumarate (R02164, EC 1.3.5.1). Catalysed by succinate dehydrogenase flavoprotein subunit: HB779_03810; succinate dehydrogenase iron-sulfur subunit: HB779_03805; succinate dehydrogenase cytochrome b subunit: sdhC (HB779_03820); succinate dehydrogenase membrane anchor subunit: sdhD (HB779_03815).
9) Fumarate <=> (S)-Malate. (S)-Malate <=> Fumarate + H2O (R01082, EC 4.2.1.2). Catalysed by fumarate hydratase, class II: fumC (HB779_08735).
10) (S)-Malate <=> Oxaloacetate. (S)-Malate + NAD+ <=> Oxaloacetate + NADH + H+ (R00342, EC 1.1.1.37). Catalysed by malate dehydrogenase: mdh (HB779_03965).

## Valine/isoleucine biosynthesis, pyruvate => valine / 2-oxobutanoate => isoleucine (module M00019, complete in this genome)
1) Pyruvate <=> (S)-2-Acetolactate. (S)-2-Acetolactate + CO2 <=> 2 Pyruvate (R00226, EC 2.2.1.6). Catalysed by acetolactate synthase I/II/III large subunit: HB779_04840, HB779_13030, HB779_18190, HB779_18630; acetolactate synthase I/III small subunit: ilvN (HB779_18185).
2) (S)-2-Acetolactate <=> 3-Hydroxy-3-methyl-2-oxobutanoic acid (R05071, EC 1.1.1.86). Catalysed by ketol-acid reductoisomerase: ilvC (HB779_18115).
3) 3-Hydroxy-3-methyl-2-oxobutanoic acid => (R)-2,3-Dihydroxy-3-methylbutanoate. (R)-2,3-Dihydroxy-3-methylbutanoate + NADP+ <=> 3-Hydroxy-3-methyl-2-oxobutanoic acid + NADPH + H+ (R04440, EC 1.1.1.86). Catalysed by ketol-acid reductoisomerase: ilvC.
Alternative to steps 2-3: (S)-2-Acetolactate => (R)-2,3-Dihydroxy-3-methylbutanoate. (R)-2,3-Dihydroxy-3-methylbutanoate + NADP+ <=> (S)-2-Acetolactate + NADPH + H+ (R04439, EC 1.1.1.86). Catalysed by ketol-acid reductoisomerase: ilvC.
4) (R)-2,3-Dihydroxy-3-methylbutanoate <=> 3-Methyl-2-oxobutanoic acid. (R)-2,3-Dihydroxy-3-methylbutanoate <=> 3-Methyl-2-oxobutanoic acid + H2O (R04441, EC 4.2.1.9). Catalysed by dihydroxy-acid dehydratase: ilvD (HB779_05270), ilvD (HB779_07735).
5) 3-Methyl-2-oxobutanoic acid <=> L-Valine. L-Valine + 2-Oxoglutarate <=> 3-Methyl-2-oxobutanoic acid + L-Glutamate (R01214, EC 2.6.1.42). Catalysed by branched-chain amino acid aminotransferase: HB779_10905, HB779_19275.
6) New starting compound: 2-Oxobutanoate <=> (S)-2-Aceto-2-hydroxybutanoate. Pyruvate + 2-Oxobutanoate <=> (S)-2-Aceto-2-hydroxybutanoate + CO2 (R08648, EC 2.2.1.6). Catalysed by acetolactate synthase I/II/III large subunit: HB779_04840, HB779_13030, HB779_18190, HB779_18630; acetolactate synthase I/III small subunit: ilvN.
7) (S)-2-Aceto-2-hydroxybutanoate <=> (R)-3-Hydroxy-3-methyl-2-oxopentanoate (R05069, EC 1.1.1.86). Catalysed by ketol-acid reductoisomerase: ilvC.
8) (R)-3-Hydroxy-3-methyl-2-oxopentanoate => (R)-2,3-Dihydroxy-3-methylpentanoate. (R)-2,3-Dihydroxy-3-methylpentanoate + NADP+ <=> (R)-3-Hydroxy-3-methyl-2-oxopentanoate + NADPH + H+ (R05068, EC 1.1.1.86). Catalysed by ketol-acid reductoisomerase: ilvC.
9) (R)-2,3-Dihydroxy-3-methylpentanoate <=> (S)-3-Methyl-2-oxopentanoic acid. (R)-2,3-Dihydroxy-3-methylpentanoate <=> (S)-3-Methyl-2-oxopentanoic acid + H2O (R05070, EC 4.2.1.9). Catalysed by dihydroxy-acid dehydratase: ilvD.
10) (S)-3-Methyl-2-oxopentanoic acid <=> L-Isoleucine. L-Isoleucine + 2-Oxoglutarate <=> (S)-3-Methyl-2-oxopentanoic acid + L-Glutamate (R02199, EC 2.6.1.42). Catalysed by branched-chain amino acid aminotransferase: HB779_10905, HB779_19275.

## De novo purine biosynthesis, PRPP + glutamine => IMP (module M00048, complete in this genome)
1) 5-Phospho-alpha-D-ribose 1-diphosphate + L-Glutamine <=> 5-Phosphoribosylamine. 5-Phosphoribosylamine + Diphosphate + L-Glutamate <=> L-Glutamine + 5-Phospho-alpha-D-ribose 1-diphosphate + H2O (R01072, EC 2.4.2.14). Catalysed by amidophosphoribosyltransferase: HB779_11815.
2) 5-Phosphoribosylamine <=> 5'-Phosphoribosylglycinamide. ATP + 5-Phosphoribosylamine + Glycine <=> ADP + Orthophosphate + 5'-Phosphoribosylglycinamide (R04144, EC 6.3.4.13). Catalysed by phosphoribosylamine---glycine ligase: purD (HB779_09825).
3) 5'-Phosphoribosylglycinamide <=> 5'-Phosphoribosyl-N-formylglycinamide. 10-Formyltetrahydrofolate + 5'-Phosphoribosylglycinamide <=> Tetrahydrofolate + 5'-Phosphoribosyl-N-formylglycinamide (R04325, EC 2.1.2.2). Catalysed by phosphoribosylglycinamide formyltransferase 1: HB779_12065.
4) 5'-Phosphoribosyl-N-formylglycinamide <=> 2-(Formamido)-N1-(5'-phosphoribosyl)acetamidine. ATP + 5'-Phosphoribosyl-N-formylglycinamide + L-Glutamine + H2O <=> ADP + Orthophosphate + 2-(Formamido)-N1-(5'-phosphoribosyl)acetamidine + L-Glutamate (R04463, EC 6.3.5.3). Catalysed by phosphoribosylformylglycinamidine synthase subunit PurS: purS (HB779_16680); phosphoribosylformylglycinamidine synthase subunit PurQ / glutaminase: purQ (HB779_16685); phosphoribosylformylglycinamidine synthase subunit PurL: purL (HB779_16720).
5) 2-(Formamido)-N1-(5'-phosphoribosyl)acetamidine <=> Aminoimidazole ribotide. ATP + 2-(Formamido)-N1-(5'-phosphoribosyl)acetamidine <=> ADP + Orthophosphate + Aminoimidazole ribotide (R04208, EC 6.3.3.1). Catalysed by phosphoribosylformylglycinamidine cyclo-ligase: HB779_12070.
6) Aminoimidazole ribotide <=> 5-Carboxyamino-1-(5-phospho-D-ribosyl)imidazole. ATP + Aminoimidazole ribotide + HCO3- <=> ADP + Orthophosphate + 5-Carboxyamino-1-(5-phospho-D-ribosyl)imidazole (R07404, EC 6.3.4.18). Catalysed by 5-(carboxyamino)imidazole ribonucleotide synthase: HB779_02710.
7) 5-Carboxyamino-1-(5-phospho-D-ribosyl)imidazole <=> 1-(5-Phospho-D-ribosyl)-5-amino-4-imidazolecarboxylate (R07405, EC 5.4.99.18). Catalysed by 5-(carboxyamino)imidazole ribonucleotide mutase: purE (HB779_02715).
8) 1-(5-Phospho-D-ribosyl)-5-amino-4-imidazolecarboxylate <=> 1-(5'-Phosphoribosyl)-5-amino-4-(N-succinocarboxamide)-imidazole. ATP + 1-(5-Phospho-D-ribosyl)-5-amino-4-imidazolecarboxylate + L-Aspartate <=> ADP + Orthophosphate + 1-(5'-Phosphoribosyl)-5-amino-4-(N-succinocarboxamide)-imidazole (R04591, EC 6.3.2.6). Catalysed by phosphoribosylaminoimidazole-succinocarboxamide synthase: HB779_08610, HB779_16675.
9) 1-(5'-Phosphoribosyl)-5-amino-4-(N-succinocarboxamide)-imidazole <=> 1-(5'-Phosphoribosyl)-5-amino-4-imidazolecarboxamide. 1-(5'-Phosphoribosyl)-5-amino-4-(N-succinocarboxamide)-imidazole <=> Fumarate + 1-(5'-Phosphoribosyl)-5-amino-4-imidazolecarboxamide (R04559, EC 4.3.2.2). Catalysed by adenylosuccinate lyase: HB779_16650.
10) 1-(5'-Phosphoribosyl)-5-amino-4-imidazolecarboxamide <=> 1-(5'-Phosphoribosyl)-5-formamido-4-imidazolecarboxamide. 10-Formyltetrahydrofolate + 1-(5'-Phosphoribosyl)-5-amino-4-imidazolecarboxamide <=> Tetrahydrofolate + 1-(5'-Phosphoribosyl)-5-formamido-4-imidazolecarboxamide (R04560, EC 2.1.2.3). Catalysed by phosphoribosylaminoimidazolecarboxamide formyltransferase / IMP cyclohydrolase: purH (HB779_03525).
11) 1-(5'-Phosphoribosyl)-5-formamido-4-imidazolecarboxamide <=> IMP. IMP + H2O <=> 1-(5'-Phosphoribosyl)-5-formamido-4-imidazolecarboxamide (R01127, EC 3.5.4.10). Catalysed by phosphoribosylaminoimidazolecarboxamide formyltransferase / IMP cyclohydrolase: purH.

## Histidine biosynthesis, PRPP => histidine (module M00026, complete in this genome)
1) 5-Phospho-alpha-D-ribose 1-diphosphate <=> 1-(5-Phospho-D-ribosyl)-ATP. 1-(5-Phospho-D-ribosyl)-ATP + Diphosphate <=> ATP + 5-Phospho-alpha-D-ribose 1-diphosphate (R01071, EC 2.4.2.17). Catalysed by ATP phosphoribosyltransferase: HB779_08715; ATP phosphoribosyltransferase regulatory subunit: HB779_08710.
2) 1-(5-Phospho-D-ribosyl)-ATP <=> Phosphoribosyl-AMP. 1-(5-Phospho-D-ribosyl)-ATP + H2O <=> Phosphoribosyl-AMP + Diphosphate (R04035, EC 3.6.1.31). Catalysed by phosphoribosyl-ATP pyrophosphohydrolase: HB779_04415.
3) Phosphoribosyl-AMP <=> 5-(5-Phospho-D-ribosylaminoformimino)-1-(5-phosphoribosyl)-imidazole-4-carboxamide. Phosphoribosyl-AMP + H2O <=> 5-(5-Phospho-D-ribosylaminoformimino)-1-(5-phosphoribosyl)-imidazole-4-carboxamide (R04037, EC 3.5.4.19). Catalysed by phosphoribosyl-AMP cyclohydrolase: hisI (HB779_15115).
4) 5-(5-Phospho-D-ribosylaminoformimino)-1-(5-phosphoribosyl)-imidazole-4-carboxamide <=> N-(5'-Phospho-D-1'-ribulosylformimino)-5-amino-1-(5''-phospho-D-ribosyl)-4-imidazolecarboxamide (R04640, EC 5.3.1.16). Catalysed by phosphoribosylformimino-5-aminoimidazole carboxamide ribotide isomerase: hisA (HB779_04405).
5) N-(5'-Phospho-D-1'-ribulosylformimino)-5-amino-1-(5''-phospho-D-ribosyl)-4-imidazolecarboxamide <=> D-erythro-1-(Imidazol-4-yl)glycerol 3-phosphate. N-(5'-Phospho-D-1'-ribulosylformimino)-5-amino-1-(5''-phospho-D-ribosyl)-4-imidazolecarboxamide + L-Glutamine <=> D-erythro-1-(Imidazol-4-yl)glycerol 3-phosphate + 1-(5'-Phosphoribosyl)-5-amino-4-imidazolecarboxamide + L-Glutamate (R04558, EC 4.3.2.10). Catalysed by imidazole glycerol-phosphate synthase subunit HisF: hisF (HB779_04410); imidazole glycerol-phosphate synthase subunit HisH: hisH (HB779_04400).
6) D-erythro-1-(Imidazol-4-yl)glycerol 3-phosphate <=> 3-(Imidazol-4-yl)-2-oxopropyl phosphate. D-erythro-1-(Imidazol-4-yl)glycerol 3-phosphate <=> 3-(Imidazol-4-yl)-2-oxopropyl phosphate + H2O (R03457, EC 4.2.1.19). Catalysed by imidazoleglycerol-phosphate dehydratase: hisB (HB779_04390).
7) 3-(Imidazol-4-yl)-2-oxopropyl phosphate <=> L-Histidinol phosphate. L-Histidinol phosphate + 2-Oxoglutarate <=> 3-(Imidazol-4-yl)-2-oxopropyl phosphate + L-Glutamate (R03243, EC 2.6.1.9). Catalysed by histidinol-phosphate aminotransferase: HB779_01795, HB779_05000, HB779_11385.
8) L-Histidinol phosphate <=> L-Histidinol. L-Histidinol phosphate + H2O <=> L-Histidinol + Orthophosphate (R03013, EC 3.1.3.15). Catalysed by histidinol-phosphatase: hisN (HB779_20340), HB779_22420.
9) L-Histidinol <=> L-Histidinal. L-Histidinol + NAD+ <=> L-Histidinal + NADH + H+ (R03012, EC 1.1.1.23). Catalysed by histidinol dehydrogenase: hisD (HB779_08290).
10) L-Histidinal <=> L-Histidine. L-Histidinal + H2O + NAD+ <=> L-Histidine + NADH + H+ (R01163, EC 1.1.1.23). Catalysed by histidinol dehydrogenase: hisD.

## Glycolysis (Embden-Meyerhof pathway), glucose => pyruvate (module M00001, complete in this genome)
1) alpha-D-Glucose <=> alpha-D-Glucose 6-phosphate. ATP + alpha-D-Glucose <=> ADP + alpha-D-Glucose 6-phosphate (R01786, EC 2.7.1.2). Catalysed by glucokinase: HB779_04800.
2) alpha-D-Glucose 6-phosphate <=> D-Fructose 6-phosphate. Reaction R13199 (pgi), as in step 9 of module M00004.
3) D-Fructose 6-phosphate <=> D-Fructose 1,6-bisphosphate. ATP + D-Fructose 6-phosphate <=> ADP + D-Fructose 1,6-bisphosphate (R00756, EC 2.7.1.11). Catalysed by ATP-dependent phosphofructokinase / diphosphate-dependent phosphofructokinase: HB779_24705.
4) D-Fructose 1,6-bisphosphate <=> Glycerone phosphate + D-Glyceraldehyde 3-phosphate (R01068, EC 4.1.2.13). Catalysed by fructose-bisphosphate aldolase, class I: HB779_02805.
5) Glycerone phosphate <=> D-Glyceraldehyde 3-phosphate. D-Glyceraldehyde 3-phosphate <=> Glycerone phosphate (R01015, EC 5.3.1.1). Catalysed by triosephosphate isomerase (TIM): HB779_13555.
6) D-Glyceraldehyde 3-phosphate <=> 3-Phospho-D-glyceroyl phosphate. D-Glyceraldehyde 3-phosphate + Orthophosphate + NAD+ <=> 3-Phospho-D-glyceroyl phosphate + NADH + H+ (R01061, EC 1.2.1.12). Catalysed by glyceraldehyde 3-phosphate dehydrogenase (phosphorylating): gap (HB779_02815).
7) 3-Phospho-D-glyceroyl phosphate <=> 3-Phospho-D-glycerate. ATP + 3-Phospho-D-glycerate <=> ADP + 3-Phospho-D-glyceroyl phosphate (R01512, EC 2.7.2.3). Catalysed by phosphoglycerate kinase: HB779_02810.
8) 3-Phospho-D-glycerate <=> 2-Phospho-D-glycerate. 2-Phospho-D-glycerate <=> 3-Phospho-D-glycerate (R01518, EC 5.4.2.11). Catalysed by 2,3-bisphosphoglycerate-dependent phosphoglycerate mutase: HB779_04785.
9) 2-Phospho-D-glycerate <=> Phosphoenolpyruvate. 2-Phospho-D-glycerate <=> Phosphoenolpyruvate + H2O (R00658, EC 4.2.1.11). Catalysed by enolase 1/2/3: eno (HB779_13590).
10) Phosphoenolpyruvate <=> Pyruvate. ATP + Pyruvate <=> ADP + Phosphoenolpyruvate (R00200, EC 2.7.1.40). Catalysed by pyruvate kinase: pyk (HB779_02690).

## Deoxyribonucleotide biosynthesis, ADP/GDP/CDP/UDP => dATP/dGTP/dCTP/dUTP (module M00053, complete in this genome)
1) ADP <=> dADP. dADP + Thioredoxin disulfide + H2O <=> Thioredoxin + ADP (R02017, EC 1.17.4.1). Catalysed by ribonucleoside-diphosphate reductase alpha chain: HB779_16165, HB779_23535; ribonucleoside-diphosphate reductase beta chain: HB779_23540.
2) dADP <=> dATP. ATP + dADP <=> ADP + dATP (R01137, EC 2.7.4.6). Catalysed by nucleoside-diphosphate kinase: ndk (HB779_11975).
3) New starting compound: GDP <=> dGDP. dGDP + Thioredoxin disulfide + H2O <=> GDP + Thioredoxin (R02019, EC 1.17.4.1). Catalysed by ribonucleoside-diphosphate reductase alpha chain: HB779_16165, HB779_23535; ribonucleoside-diphosphate reductase beta chain: HB779_23540.
4) dGDP <=> dGTP. ATP + dGDP <=> ADP + dGTP (R01857, EC 2.7.4.6). Catalysed by nucleoside-diphosphate kinase: ndk.
5) New starting compound: CDP <=> dCDP. dCDP + Thioredoxin disulfide + H2O <=> Thioredoxin + CDP (R02024, EC 1.17.4.1). Catalysed by ribonucleoside-diphosphate reductase alpha chain: HB779_16165, HB779_23535; ribonucleoside-diphosphate reductase beta chain: HB779_23540.
6) dCDP <=> dCTP. ATP + dCDP <=> ADP + dCTP (R02326, EC 2.7.4.6). Catalysed by nucleoside-diphosphate kinase: ndk.
7) New starting compound: UDP <=> dUDP. dUDP + Thioredoxin disulfide + H2O <=> Thioredoxin + UDP (R02018, EC 1.17.4.1). Catalysed by ribonucleoside-diphosphate reductase alpha chain: HB779_16165, HB779_23535; ribonucleoside-diphosphate reductase beta chain: HB779_23540.
8) dUDP <=> dUTP. ATP + dUDP <=> ADP + dUTP (R02331, EC 2.7.4.6). Catalysed by nucleoside-diphosphate kinase: ndk.

## Gluconeogenesis, oxaloacetate => fructose-6P (module M00003, complete in this genome)
1) Oxaloacetate <=> Phosphoenolpyruvate. ATP + Oxaloacetate <=> ADP + Phosphoenolpyruvate + CO2 (R00341, EC 4.1.1.49). Catalysed by phosphoenolpyruvate carboxykinase (ATP): HB779_04440.
2) Phosphoenolpyruvate <=> 2-Phospho-D-glycerate. Reaction R00658 (eno), as in step 9 of module M00001.
3) 2-Phospho-D-glycerate <=> 3-Phospho-D-glycerate. Reaction R01518 (HB779_04785), as in step 8 of module M00001.
4) 3-Phospho-D-glycerate <=> 3-Phospho-D-glyceroyl phosphate. Reaction R01512 (HB779_02810), as in step 7 of module M00001.
5) 3-Phospho-D-glyceroyl phosphate <=> D-Glyceraldehyde 3-phosphate. Reaction R01061 (gap), as in step 6 of module M00001.
6) D-Glyceraldehyde 3-phosphate <=> Glycerone phosphate. Reaction R01015 (HB779_13555), as in step 5 of module M00001.
7) Glycerone phosphate + D-Glyceraldehyde 3-phosphate <=> D-Fructose 1,6-bisphosphate. Reaction R01068 (HB779_02805), as in step 4 of module M00001.
8) D-Fructose 1,6-bisphosphate <=> D-Fructose 6-phosphate. D-Fructose 1,6-bisphosphate + H2O <=> D-Fructose 6-phosphate + Orthophosphate (R00762, EC 3.1.3.11). Catalysed by fructose-1,6-bisphosphatase II / sedoheptulose-1,7-bisphosphatase: glpX (HB779_15490).

## PreQ1 biosynthesis, GTP => 7-Aminomethyl-7-deazaguanine (module M00988, complete in this genome)
1) GTP <=> Formamidopyrimidine nucleoside triphosphate. GTP + H2O <=> Formamidopyrimidine nucleoside triphosphate (R00428, EC 3.5.4.16). Catalysed by GTP cyclohydrolase IA: folE (HB779_15110).
2) Formamidopyrimidine nucleoside triphosphate <=> 2,5-Diaminopyrimidine nucleoside triphosphate. Formamidopyrimidine nucleoside triphosphate + H2O <=> 2,5-Diaminopyrimidine nucleoside triphosphate + Formate (R05046, EC 3.5.4.16). Catalysed by GTP cyclohydrolase IA: folE.
3) 2,5-Diaminopyrimidine nucleoside triphosphate <=> 2,5-Diamino-6-(5'-triphosphoryl-3',4'-trihydroxy-2'-oxopentyl)-amino-4-oxopyrimidine (R05048, EC 3.5.4.16). Catalysed by GTP cyclohydrolase IA: folE.
